AGORA2 Streptococcus oralis SK10: CoA synthesis
Organism: Streptococcus oralis SK10
11 reactions and 11 genes.

reaction | equation | compartment | EC | gene rule | PMID
ACPS1: acyl-carrier protein synthase | apoprotein + CoA -> acyl carrier protein + H+ + adenosine 3,5-bismonophosphate(4-) | cytosol | 2.7.8.7 | HMPREF1113_RS06845 | -
PNTK: Pantothenate Kinase | ATP + (R)-Pantothenate -> D-4-Phosphopantothenate + ADP + H+ | cytosol | 2.7.1.33 | HMPREF1113_RS10615 or HMPREF1113_RS10615 | -
PPNCL3: Phosphopantothenate-Cysteine Ligase | D-4-Phosphopantothenate + ATP + L-cysteine -> N-((R)-4-Phosphopantothenoyl)-L-cysteine + AMP + H+ + Diphosphate | cytosol | 6.3.2.-, 6.3.2.5 | HMPREF1113_RS09940 | -
PPCDC: Phosphopantothenoylcysteine Decarboxylase | N-((R)-4-Phosphopantothenoyl)-L-cysteine + H+ -> CO2 + Pantetheine 4-phosphate | cytosol | 4.1.1.36 | HMPREF1113_RS09940 and (HMPREF1113_RS09945 or WP_001274062.1) | -
PTPAT: Phosphopantetheine Adenylyltransferase (Ec 2.7.7.3) | ATP + H+ + Pantetheine 4-phosphate -> Dephospho-CoA + Diphosphate | cytosol | - | HMPREF1113_RS04130 | -
DPCOAK: Dephospho Coenzyme A Kinase | ATP + Dephospho-CoA -> ADP + CoA + H+ | cytosol | 2.7.1.24 | HMPREF1113_RS08220 or WP_000516170.1 | -
r0578: ATP:Pantothenate 4-Phosphotransferase | ATP + pantetheine <-> ADP + H+ + Pantetheine 4-phosphate | cytosol | 2.7.1.33 | HMPREF1113_RS10615 | -
r0671: (R)-4-Phosphopantothenate:L-Cysteine Ligase Ec:6.3.2.5 | D-4-Phosphopantothenate + CTP + L-cysteine -> N-((R)-4-Phosphopantothenoyl)-L-cysteine + CMP + H+ + Diphosphate | cytosol | 6.3.2.5 | HMPREF1113_RS09940 | -
2DHPL: 2 dehydropantoate formaldehyde lyase 3 methyl 2 oxobutanoate forming | 2-Dehydropantoate <-> 3-methyl-2-oxobutanoate + formaldehyde | cytosol | - | HMPREF1113_RS05865 | -
MOHMT: 3-methyl-2-oxobutanoate hydroxymethyltransferase | 3-methyl-2-oxobutanoate + H2O + 5,10-Methylenetetrahydrofolate -> 2-Dehydropantoate + 5,6,7,8-Tetrahydrofolate | cytosol | 2.1.2.11 | HMPREF1113_RS05865 | -
DPRr: 2 dehydropantoate 2 reductase | 2-Dehydropantoate + H+ + NADPH <-> NADP+ + (R)-Pantoate | cytosol | 1.1.1.169 | WP_000290683.1 or HMPREF1113_RS04470 | -

Genes: HMPREF1113_RS05865, HMPREF1113_RS06845, HMPREF1113_RS08220, WP_000516170.1, WP_000290683.1, HMPREF1113_RS04470, HMPREF1113_RS10615, HMPREF1113_RS09940, HMPREF1113_RS09945, WP_001274062.1, HMPREF1113_RS04130